One subsystem of SRR9222422.asm1 (Gibbons-Lab/2021_microbiome_course_data), a genome-scale metabolic model of an organism or community that the file does not name: 13 reactions and 14 genes.
The model file names no subsystems; reactions are grouped by the subsystem or pathway that their identifiers have in BiGG, VMH, KEGG or MetaCyc, so a group may be only a fragment of its pathway.

1. 6PHBG_2
   Cellobiose 6 phosphate C12H21O14P + H2O → D-Glucose 6-phosphate + D-Glucose + 2 H+  (cytosol)
   Genes: k79_100_28 or k79_45_105 or k79_5_72

2. Maltose 6  phosphate glucosidase, EC 3.2.1.122
   H2O + Maltose 6'-phosphate ⇌ D-Glucose 6-phosphate + D-Glucose  (cytosol)
   Genes: k79_100_28 or k79_45_105

3. Beta-glucosidase, EC 3.2.1.21, 3.2.1.74
   Cellobiose + H2O ⇌ 2 D-Glucose  (cytosol)
   Genes: k79_5_72 or k79_87_146

4. Beta-glucoside kinase
   ATP + Cellobiose + H2O → ADP + D-Glucose 6-phosphate + D-Glucose + H+  (cytosol)
   Genes: k79_5_12

5. FFSD_2
   H2O + Sucrose 6-phosphate → Beta-D-fructose + D-Glucose 6-phosphate  (cytosol)
   Genes: k79_87_110

6. Glycogen synthase  ADPGlc   4 units
   4 ADPglucose → 4 ADP + Glycogen 4 units linear glucan + 4 H+  (cytosol)
   Genes: k79_68_101

7. 1 4 alpha glucan branching enzyme  glyg4n   bglyg4n
   Glycogen 4 units linear glucan → Branching glycogen 4 units  (cytosol)
   Genes: k79_81_20

8. Glycogen debranching enzyme  bglyg4n   glyg4n
   Branching glycogen 4 units → Glycogen 4 units linear glucan  (cytosol)
   Genes: k79_120_66

9. Isoamylase
   Branching glycogen 4 units + H2O → Maltotetraose  (cytosol)
   Genes: k79_120_66

10. RXN-12960
   ATP + Maltose ⇌ ADP + H+ + Alpha-maltose 1-phosphate  (cytosol)
   Genes: k79_55_1

11. Maltosyltransferase  4 units specific
   2 Alpha-maltose 1-phosphate → Glycogen 4 units linear glucan + 2 Phosphate  (cytosol)
   Genes: k79_33_16

12. Alpha glucosidase, EC 3.2.1.20
   H2O + Maltose → 2 D-Glucose  (cytosol)
   Genes: k79_20_63 or k79_48_27

13. MNXR86162
   Maltose + Phosphate → H2O + Maltose 6'-phosphate  (cytosol)
   Genes: k79_47_27

Subsystem: Starch and sucrose metabolism